A KEGG organism pathway
Organism: Ochrobactrum sp. EEELCW01 (Prokaryotes > Bacteria > Alphaproteobacteria > Ochrobactrum)
Genes are placed on KEGG's reference pathway by orthology. The organism may not use every step.

[Reaction sequence 1 (genes listed for only part of it)]
(1) GTP => 2,5-Diamino-6-(5-phospho-D-ribosylamino)pyrimidin-4(3H)-one. GTP + 4 H2O <=> Formate + 2,5-Diamino-6-(5-phospho-D-ribosylamino)pyrimidin-4(3H)-one + 2 Orthophosphate (R00425, EC 3.5.4.25). Catalysed by 3,4-dihydroxy 2-butanone 4-phosphate synthase / GTP cyclohydrolase II: ribB (GTN27_02445).
(2) 2,5-Diamino-6-(5-phospho-D-ribosylamino)pyrimidin-4(3H)-one => 5-Amino-6-(5'-phosphoribosylamino)uracil. 2,5-Diamino-6-(5-phospho-D-ribosylamino)pyrimidin-4(3H)-one + H2O <=> 5-Amino-6-(5'-phosphoribosylamino)uracil + Ammonia (R03459, EC 3.5.4.26). Catalysed by diaminohydroxyphosphoribosylaminopyrimidine deaminase / 5-amino-6-(5-phosphoribosylamino)uracil reductase: ribD (GTN27_04040).
(3) 5-Amino-6-(5'-phosphoribosylamino)uracil => 5-Amino-6-(5'-phospho-D-ribitylamino)uracil. 5-Amino-6-(5'-phospho-D-ribitylamino)uracil + NADP+ <=> 5-Amino-6-(5'-phosphoribosylamino)uracil + NADPH + H+ (R03458, EC 1.1.1.193). Catalysed by diaminohydroxyphosphoribosylaminopyrimidine deaminase / 5-amino-6-(5-phosphoribosylamino)uracil reductase: ribD.
(4) 5-Amino-6-(5'-phospho-D-ribitylamino)uracil => 5-Amino-6-(1-D-ribitylamino)uracil. Reaction R07280. No gene is listed for this step.
(5) New starting compound: D-Ribulose 5-phosphate => L-3,4-Dihydroxybutan-2-one 4-phosphate. D-Ribulose 5-phosphate <=> L-3,4-Dihydroxybutan-2-one 4-phosphate + Formate (R07281, EC 4.1.99.12). Catalysed by 3,4-dihydroxy 2-butanone 4-phosphate synthase / GTP cyclohydrolase II: ribB.
(6) 5-Amino-6-(1-D-ribitylamino)uracil + L-3,4-Dihydroxybutan-2-one 4-phosphate => 6,7-Dimethyl-8-(D-ribityl)lumazine. 5-Amino-6-(1-D-ribitylamino)uracil + L-3,4-Dihydroxybutan-2-one 4-phosphate <=> 6,7-Dimethyl-8-(D-ribityl)lumazine + 2 H2O + Orthophosphate (R04457, EC 2.5.1.78). Catalysed by 6,7-dimethyl-8-ribityllumazine synthase: GTN27_16335, GTN27_04050.
(7) 6,7-Dimethyl-8-(D-ribityl)lumazine => Riboflavin. 2 6,7-Dimethyl-8-(D-ribityl)lumazine <=> Riboflavin + 5-Amino-6-(1-D-ribitylamino)uracil (R00066, EC 2.5.1.9). Catalysed by riboflavin synthase: GTN27_04045.
(8) Riboflavin => FMN. ATP + Riboflavin <=> ADP + FMN (R00549, EC 2.7.1.26). Catalysed by riboflavin kinase / FMN adenylyltransferase: GTN27_19590.
(9) FMN => FAD. ATP + FMN <=> Diphosphate + FAD (R00161, EC 2.7.7.2). Catalysed by riboflavin kinase / FMN adenylyltransferase: GTN27_19590.

[Further reactions]
Reduced FMN => Dimethylbenzimidazole. Reduced FMN + Oxygen <=> Dimethylbenzimidazole + D-Erythrose 4-phosphate + H2O (R09083, EC 1.13.11.79). Catalysed by 5,6-dimethylbenzimidazole synthase: bluB (GTN27_09715).
Dimethylallyl phosphate + Reduced FMN => Prenylated FMNH2. Dimethylallyl phosphate + Reduced FMN <=> Prenylated FMNH2 + Orthophosphate (R11225, EC 2.5.1.129). Catalysed by flavin prenyltransferase: GTN27_19145, GTN27_21615.
FMN => Reduced FMN. Reduced FMN + NADP+ <=> FMN + NADPH + H+ (R05706, EC 1.5.1.38). Catalysed by FMN reductase: GTN27_15120.

[Compounds on the reference map, across all species]
FAD; GTP; FMN; D-Ribulose 5-phosphate; Dimethylallyl diphosphate; Riboflavin; Ribitol; Reduced riboflavin; 5-Amino-6-(5'-phosphoribosylamino)uracil; 2,5-Diamino-6-(5-phospho-D-ribosylamino)pyrimidin-4(3H)-one; FADH2; Prenol; Lumichrome; Reduced FMN; Dimethylbenzimidazole; 6,7-Dimethyl-8-(D-ribityl)lumazine; 5-Amino-6-(5'-phospho-D-ribitylamino)uracil; 5-Amino-6-(1-D-ribitylamino)uracil; 7-Hydroxy-6-methyl-8-ribityllumazine; L-3,4-Dihydroxybutan-2-one 4-phosphate; 2-Amino-5-formylamino-6-(5-phospho-D-ribosylamino)pyrimidin-4(3H)-one; 2,5-Diamino-6-(5-phospho-D-ribitylamino)pyrimidin-4(3H)-one; Dimethylallyl phosphate; Prenylated FMNH2

Name of this pathway: Riboflavin metabolism - Ochrobactrum sp. EEELCW01
KEGG pathway ocl00740
Class: Metabolism > Metabolism of cofactors and vitamins

[Related pathways]
Pentose phosphate pathway; Pentose and glucuronate interconversions; Purine metabolism; Porphyrin metabolism; Terpenoid backbone biosynthesis
